EMBL GEMs Gottschalkia purinilyticum DSM 1384: Glycerophospholipid metabolism
Organism: Gottschalkia purinilyticum DSM 1384
88 reactions and 10 genes.
The model file names no subsystems; reactions are grouped by the subsystem or pathway that their identifiers have in BiGG, VMH, KEGG or MetaCyc, so a group may be only a fragment of its pathway.

1. 2-acyl-glycerophospho-ethanolamine acyltransferase (n-C14:1) (2AGPEAT141)
   2-Acyl-sn-glycero-3-phosphoethanolamine (n-C14:1) + ATP + Tetradecenoate (n-C14:1) -> AMP + Phosphatidylethanolamine (ditetradec-7-enoyl, n-C14:1) + Diphosphate  (cytosol)

2. Diacylglycerol kinase (n-C12:0) (DAGK120)
   1,2-Diacyl-sn-glycerol (didodecanoyl, n-C12:0) + ATP -> ADP + H+ + 1,2-didodecanoyl-sn-glycerol 3-phosphate  (cytosol)
   Genes: WP_050354338.1

3. CDP-diacylglycerol synthetase (n-C12:0) (DASYN120), EC 2.7.7.41
   CTP + H+ + 1,2-didodecanoyl-sn-glycerol 3-phosphate -> CDP-1,2-didodecanoylglycerol + Diphosphate  (cytosol)
   Genes: WP_050354958.1

4. Phosphatidylglycerol synthase (n-C12:0) (PGSA120), EC 2.7.8.5
   CDP-1,2-didodecanoylglycerol + Glycerol 3-phosphate -> CMP + H+ + Phosphatidylglycerophosphate (didodecanoyl, n-C12:0)  (cytosol)
   Genes: WP_050354972.1

5. Phosphatidylglycerol phosphate phosphatase (n-C14:0) (PGPP120), EC 3.1.3.27
   H2O + Phosphatidylglycerophosphate (didodecanoyl, n-C12:0) -> Phosphatidylglycerol (didodecanoyl, n-C12:0) + Phosphate  (cytosol)

6. Phosphatidylserine syntase (n-C12:0) (PSSA120), EC 2.7.8.8
   CDP-1,2-didodecanoylglycerol + L-Serine -> CMP + H+ + Phosphatidylserine (didodecanoyl, n-C12:0)  (cytosol)
   Genes: WP_050353881.1

7. Phosphatidylserine decarboxylase (n-C12:0) (PSD120), EC 4.1.1.65
   H+ + Phosphatidylserine (didodecanoyl, n-C12:0) -> CO2 + Phosphatidylethanolamine (didodecanoyl, n-C12:0)  (cytosol)
   Genes: WP_050356172.1

8. Diacylglycerol kinase (n-C14:0) (DAGK140)
   1,2-Diacyl-sn-glycerol (ditetradecanoyl, n-C14:0) + ATP -> ADP + H+ + 1,2-ditetradecanoyl-sn-glycerol 3-phosphate  (cytosol)
   Genes: WP_050354338.1

9. CDP-diacylglycerol synthetase (n-C14:0) (DASYN140), EC 2.7.7.41
   CTP + H+ + 1,2-ditetradecanoyl-sn-glycerol 3-phosphate -> CDP-1,2-ditetradecanoylglycerol + Diphosphate  (cytosol)
   Genes: WP_050354958.1

10. Phosphatidylglycerol synthase (n-C14:0) (PGSA140)
   CDP-1,2-ditetradecanoylglycerol + Glycerol 3-phosphate -> CMP + H+ + Phosphatidylglycerophosphate (ditetradecanoyl, n-C14:0)  (cytosol)
   Genes: WP_050354972.1

11. Phosphatidylglycerol phosphate phosphatase (n-C14:0) (PGPP140)
   H2O + Phosphatidylglycerophosphate (ditetradecanoyl, n-C14:0) -> Phosphatidylglycerol (ditetradecanoyl, n-C14:0) + Phosphate  (cytosol)

12. Phosphatidylserine syntase (n-C14:0) (PSSA140)
   CDP-1,2-ditetradecanoylglycerol + L-Serine -> CMP + H+ + Phosphatidylserine (ditetradecanoyl, n-C14:0)  (cytosol)
   Genes: WP_050353881.1

13. Phosphatidylserine decarboxylase (n-C14:0) (PSD140)
   H+ + Phosphatidylserine (ditetradecanoyl, n-C14:0) -> CO2 + Phosphatidylethanolamine (ditetradecanoyl, n-C14:0)  (cytosol)
   Genes: WP_050356172.1

14. Diacylglycerol kinase (n-C16:0) (DAGK160), EC 2.7.1.107
   1,2-Diacyl-sn-glycerol (dihexadecanoyl, n-C16:0) + ATP -> ADP + H+ + 1,2-dihexadecanoyl-sn-glycerol 3-phosphate  (cytosol)
   Genes: WP_050354338.1

15. CDP-diacylglycerol synthetase (n-C16:0) (DASYN160), EC 2.7.7.41
   CTP + H+ + 1,2-dihexadecanoyl-sn-glycerol 3-phosphate -> CDP-1,2-dihexadecanoylglycerol + Diphosphate  (cytosol)
   Genes: WP_050354958.1

16. Phosphatidylglycerol synthase (n-C16:0) (PGSA160), EC 2.7.8.5
   CDP-1,2-dihexadecanoylglycerol + Glycerol 3-phosphate -> CMP + H+ + Phosphatidylglycerophosphate (dihexadecanoyl, n-C16:0)  (cytosol)
   Genes: WP_050354972.1

17. Phosphatidylglycerol phosphate phosphatase (n-C16:0) (PGPP160), EC 3.1.3.27
   H2O + Phosphatidylglycerophosphate (dihexadecanoyl, n-C16:0) -> Phosphatidylglycerol (dihexadecanoyl, n-C16:0) + Phosphate  (cytosol)

18. Phosphatidylserine syntase (n-C16:0) (PSSA160), EC 2.7.8.8
   CDP-1,2-dihexadecanoylglycerol + L-Serine -> CMP + H+ + Phosphatidylserine (dihexadecanoyl, n-C16:0)  (cytosol)
   Genes: WP_050353881.1

19. Phosphatidylserine decarboxylase (n-C16:0) (PSD160), EC 4.1.1.65
   H+ + Phosphatidylserine (dihexadecanoyl, n-C16:0) -> CO2 + Phosphatidylethanolamine (dihexadecanoyl, n-C16:0)  (cytosol)
   Genes: WP_050356172.1

20. Diacylglycerol kinase (n-C16:1) (DAGK161)
   1,2-Diacyl-sn-glycerol (dihexadec-9-enoyl, n-C16:1) + ATP -> ADP + H+ + 1,2-dihexadec-9-enoyl-sn-glycerol 3-phosphate  (cytosol)
   Genes: WP_050354338.1

21. CDP-diacylglycerol synthetase (n-C16:1) (DASYN161), EC 2.7.7.41
   CTP + H+ + 1,2-dihexadec-9-enoyl-sn-glycerol 3-phosphate -> CDP-1,2-dihexadec-9-enoylglycerol + Diphosphate  (cytosol)
   Genes: WP_050354958.1

22. Phosphatidylglycerol synthase (n-C16:1) (PGSA161), EC 2.7.8.5
   CDP-1,2-dihexadec-9-enoylglycerol + Glycerol 3-phosphate -> CMP + H+ + Phosphatidylglycerophosphate (dihexadec-9-enoyl, n-C16:1)  (cytosol)
   Genes: WP_050354972.1

23. Phosphatidylglycerol phosphate phosphatase (n-C16:1) (PGPP161), EC 3.1.3.27
   H2O + Phosphatidylglycerophosphate (dihexadec-9-enoyl, n-C16:1) -> Phosphatidylglycerol (dihexadec-9-enoyl, n-C16:1) + Phosphate  (cytosol)

24. Phosphatidylserine syntase (n-C16:1) (PSSA161), EC 2.7.8.8
   CDP-1,2-dihexadec-9-enoylglycerol + L-Serine -> CMP + H+ + Phosphatidylserine (dihexadec-9-enoyl, n-C16:1)  (cytosol)
   Genes: WP_050353881.1

25. Phosphatidylserine decarboxylase (n-C16:1) (PSD161), EC 4.1.1.65
   H+ + Phosphatidylserine (dihexadec-9-enoyl, n-C16:1) -> CO2 + Phosphatidylethanolamine (dihexadec-9enoyl, n-C16:1)  (cytosol)
   Genes: WP_050356172.1

26. Diacylglycerol kinase (n-C18:0) (DAGK180)
   1,2-Diacyl-sn-glycerol (dioctadecanoyl, n-C18:0) + ATP -> ADP + H+ + 1,2-dioctadecanoyl-sn-glycerol 3-phosphate  (cytosol)
   Genes: WP_050354338.1

27. CDP-diacylglycerol synthetase (n-C18:0) (DASYN180), EC 2.7.7.41
   CTP + H+ + 1,2-dioctadecanoyl-sn-glycerol 3-phosphate -> CDP-1,2-dioctadecanoylglycerol + Diphosphate  (cytosol)
   Genes: WP_050354958.1

28. Phosphatidylglycerol synthase (n-C18:0) (PGSA180), EC 2.7.8.5
   CDP-1,2-dioctadecanoylglycerol + Glycerol 3-phosphate -> CMP + H+ + Phosphatidylglycerophosphate (dioctadecanoyl, n-C18:0)  (cytosol)
   Genes: WP_050354972.1

29. Phosphatidylglycerol phosphate phosphatase (n-C18:0) (PGPP180), EC 3.1.3.27
   H2O + Phosphatidylglycerophosphate (dioctadecanoyl, n-C18:0) -> Phosphatidylglycerol (dioctadecanoyl, n-C18:0) + Phosphate  (cytosol)

30. Phosphatidylserine syntase (n-C18:0) (PSSA180), EC 2.7.8.8
   CDP-1,2-dioctadecanoylglycerol + L-Serine -> CMP + H+ + Phosphatidylserine (dioctadecanoyl, n-C18:0)  (cytosol)
   Genes: WP_050353881.1

31. Phosphatidylserine decarboxylase (n-C18:0) (PSD180), EC 4.1.1.65
   H+ + Phosphatidylserine (dioctadecanoyl, n-C18:0) -> CO2 + Phosphatidylethanolamine (dioctadecanoyl, n-C18:0)  (cytosol)
   Genes: WP_050356172.1

32. Diacylglycerol kinase (n-C18:1) (DAGK181)
   1,2-Diacyl-sn-glycerol (dioctadec-11-enoyl, n-C18:1) + ATP -> ADP + H+ + 1,2-dioctadec-11-enoyl-sn-glycerol 3-phosphate  (cytosol)
   Genes: WP_050354338.1

33. CDP-diacylglycerol synthetase (n-C18:1) (DASYN181), EC 2.7.7.41
   CTP + H+ + 1,2-dioctadec-11-enoyl-sn-glycerol 3-phosphate -> CDP-1,2-dioctadec-11-enoylglycerol + Diphosphate  (cytosol)
   Genes: WP_050354958.1

34. Phosphatidylglycerol synthase (n-C18:1) (PGSA181), EC 2.7.8.5
   CDP-1,2-dioctadec-11-enoylglycerol + Glycerol 3-phosphate -> CMP + H+ + Phosphatidylglycerophosphate (dioctadec-11-enoyl, n-C18:1)  (cytosol)
   Genes: WP_050354972.1

35. Phosphatidylglycerol phosphate phosphatase (n-C18:1) (PGPP181), EC 3.1.3.27
   H2O + Phosphatidylglycerophosphate (dioctadec-11-enoyl, n-C18:1) -> Phosphatidylglycerol (dioctadec-11-enoyl, n-C18:1) + Phosphate  (cytosol)

36. Phosphatidylserine syntase (n-C18:1) (PSSA181), EC 2.7.8.8
   CDP-1,2-dioctadec-11-enoylglycerol + L-Serine -> CMP + H+ + Phosphatidylserine (dioctadec-11-enoyl, n-C18:1)  (cytosol)
   Genes: WP_050353881.1

37. Phosphatidylserine decarboxylase (n-C18:1) (PSD181), EC 4.1.1.65
   H+ + Phosphatidylserine (dioctadec-11-enoyl, n-C18:1) -> CO2 + Phosphatidylethanolamine (dioctadec-11-enoyl, n-C18:1)  (cytosol)
   Genes: WP_050356172.1

38. Lysophospholipase L2 (2-acylglycerophosphoethanolamine, n-C12:0) (LPLIPAL2E120)
   2-Acyl-sn-glycero-3-phosphoethanolamine (n-C12:0) + H2O -> Dodecanoate (n-C12:0) + Sn-Glycero-3-phosphoethanolamine + H+  (cytosol)

39. Glycerophosphodiester phosphodiesterase (Glycerophosphoethanolamine) (GPDDA2), EC 3.1.4.46
   Sn-Glycero-3-phosphoethanolamine + H2O -> Ethanolamine + Glycerol 3-phosphate + H+  (cytosol)
   Genes: WP_050354472.1

40. Glycerol-3-phosphate acyltransferase (C12:0) (G3PAT120), EC 2.3.1.15
   Dodecanoyl-ACP (n-C12:0ACP) + Glycerol 3-phosphate -> 1-dodecanoyl-sn-glycerol 3-phosphate + Acyl carrier protein  (cytosol)
   Genes: WP_050354872.1

41. 1-tetradecanoyl-sn-glycerol 3-phosphate O-acyltransferase (n-C12:0) (AGPAT120), EC 2.3.1.51
   1-dodecanoyl-sn-glycerol 3-phosphate + Dodecanoyl-ACP (n-C12:0ACP) -> Acyl carrier protein + 1,2-didodecanoyl-sn-glycerol 3-phosphate  (cytosol)
   Genes: WP_050355444.1

42. Glycerol-3-phosphate acyltransferase (C14:0) (G3PAT140), EC 2.3.1.15
   Glycerol 3-phosphate + Myristoyl-ACP (n-C14:0ACP) -> 1-tetradecanoyl-sn-glycerol 3-phosphate + Acyl carrier protein  (cytosol)
   Genes: WP_050354872.1

43. 1-tetradecanoyl-sn-glycerol 3-phosphate O-acyltransferase (n-C14:0) (AGPAT140), EC 2.3.1.51
   1-tetradecanoyl-sn-glycerol 3-phosphate + Myristoyl-ACP (n-C14:0ACP) -> Acyl carrier protein + 1,2-ditetradecanoyl-sn-glycerol 3-phosphate  (cytosol)
   Genes: WP_050355444.1

44. Glycerol-3-phosphate acyltransferase (C16:0) (G3PAT160), EC 2.3.1.15
   Glycerol 3-phosphate + Palmitoyl-ACP (n-C16:0ACP) -> 1-hexadecanoyl-sn-glycerol 3-phosphate + Acyl carrier protein  (cytosol)
   Genes: WP_050354819.1 or WP_050354872.1

45. 1-hexadecanoyl-sn-glycerol 3-phosphate O-acyltransferase (n-C16:0) (AGPAT160), EC 2.3.1.51
   1-hexadecanoyl-sn-glycerol 3-phosphate + Palmitoyl-ACP (n-C16:0ACP) -> Acyl carrier protein + 1,2-dihexadecanoyl-sn-glycerol 3-phosphate  (cytosol)
   Genes: WP_050355444.1

46. Glycerol-3-phosphate acyltransferase (C16:1) (G3PAT161), EC 2.3.1.15
   Glycerol 3-phosphate + Cis-hexadec-9-enoyl-[acyl-carrier protein] (n-C16:1) -> 1-hexadec-9-enoyl-sn-glycerol 3-phosphate + Acyl carrier protein  (cytosol)
   Genes: WP_050354819.1 or WP_050354872.1

47. 1-hexadec-7-enoyl-sn-glycerol 3-phosphate O-acyltransferase (n-C16:1) (AGPAT161), EC 2.3.1.51
   1-hexadec-9-enoyl-sn-glycerol 3-phosphate + Cis-hexadec-9-enoyl-[acyl-carrier protein] (n-C16:1) -> Acyl carrier protein + 1,2-dihexadec-9-enoyl-sn-glycerol 3-phosphate  (cytosol)
   Genes: WP_050355444.1

48. Glycerol-3-phosphate acyltransferase (C18:0) (G3PAT180), EC 2.3.1.15
   Glycerol 3-phosphate + Octadecanoyl-ACP (n-C18:0ACP) -> 1-octadecanoyl-sn-glycerol 3-phosphate + Acyl carrier protein  (cytosol)
   Genes: WP_050354819.1 or WP_050354872.1

49. 1-octadecanoyl-sn-glycerol 3-phosphate O-acyltransferase (n-C18:0) (AGPAT180), EC 2.3.1.51
   1-octadecanoyl-sn-glycerol 3-phosphate + Octadecanoyl-ACP (n-C18:0ACP) -> Acyl carrier protein + 1,2-dioctadecanoyl-sn-glycerol 3-phosphate  (cytosol)
   Genes: WP_050355444.1

50. Glycerol-3-phosphate acyltransferase (C18:1) (G3PAT181), EC 2.3.1.15
   Glycerol 3-phosphate + Cis-octadec-11-enoyl-[acyl-carrier protein] (n-C18:1) -> 1-octadec-11-enoyl-sn-glycerol 3-phosphate + Acyl carrier protein  (cytosol)
   Genes: WP_050354819.1 or WP_050354872.1

51. 1-octadec-7-enoyl-sn-glycerol 3-phosphate O-acyltransferase (n-C18:1) (AGPAT181), EC 2.3.1.51
   1-octadec-11-enoyl-sn-glycerol 3-phosphate + Cis-octadec-11-enoyl-[acyl-carrier protein] (n-C18:1) -> Acyl carrier protein + 1,2-dioctadec-11-enoyl-sn-glycerol 3-phosphate  (cytosol)
   Genes: WP_050355444.1

52. Glycerol-3-phosphate dehydrogenase (NAD) (G3PD1), EC 1.1.1.94
   Glycerol 3-phosphate + NAD+ <-> Dihydroxyacetone phosphate + H+ + NADH  (cytosol)
   Genes: WP_050354820.1

53. Lysophospholipase L2 (2-acylglycerophosphoethanolamine, n-C14:0) (LPLIPAL2E140)
   2-Acyl-sn-glycero-3-phosphoethanolamine (n-C14:0) + H2O -> Sn-Glycero-3-phosphoethanolamine + H+ + Tetradecanoate (n-C14:0)  (cytosol)

54. Lysophospholipase L2 (2-acylglycerophosphoethanolamine, n-C16:0) (LPLIPAL2E160), EC 3.1.1.5
   2-Acyl-sn-glycero-3-phosphoethanolamine (n-C16:0) + H2O -> Sn-Glycero-3-phosphoethanolamine + H+ + Hexadecanoate (n-C16:0)  (cytosol)

55. Lysophospholipase L2 (2-acylglycerophosphoethanolamine, n-C16:1) (LPLIPAL2E161)
   2-Acyl-sn-glycero-3-phosphoethanolamine (n-C16:1) + H2O -> Sn-Glycero-3-phosphoethanolamine + H+ + Hexadecenoate (n-C16:1)  (cytosol)

56. Lysophospholipase L2 (2-acylglycerophosphoethanolamine, n-C18:0) (LPLIPAL2E180), EC 3.1.1.5
   2-Acyl-sn-glycero-3-phosphoethanolamine (n-C18:0) + H2O -> Sn-Glycero-3-phosphoethanolamine + H+ + Octadecanoate (n-C18:0)  (cytosol)

57. Lysophospholipase L2 (2-acylglycerophosphoethanolamine, n-C18:1) (LPLIPAL2E181)
   2-Acyl-sn-glycero-3-phosphoethanolamine (n-C18:1) + H2O -> Sn-Glycero-3-phosphoethanolamine + H+ + Octadecenoate (n-C18:1)  (cytosol)

58. Phosphatidylglycerol phosphate phosphatase (periplasm, n-C14:0) (PGPP120pp), EC 3.1.3.27
   H2O + Phosphatidylglycerophosphate (didodecanoyl, n-C12:0) -> Phosphatidylglycerol (didodecanoyl, n-C12:0) + Phosphate  (periplasm)

59. Cardiolipin synthase (periplasmic, n-C12:0) (CLPNS120pp)
   2 Phosphatidylglycerol (didodecanoyl, n-C12:0) <-> Cardiolipin (tetradodecanoyl, n-C12:0) + Glycerol  (periplasm)

60. Cardiolipin hydrolase (periplasm, n-C12:0) (CLPNH120pp)
   Cardiolipin (tetradodecanoyl, n-C12:0) + H2O -> H+ + 1,2-didodecanoyl-sn-glycerol 3-phosphate + Phosphatidylglycerol (didodecanoyl, n-C12:0)  (periplasm)

61. Phosphatidate phosphatase (periplasmic, n-C12:0) (PAPA120pp)
   H2O + 1,2-didodecanoyl-sn-glycerol 3-phosphate -> 1,2-Diacyl-sn-glycerol (didodecanoyl, n-C12:0) + Phosphate  (periplasm)

62. Cardiolipin synthase (periplasmic, n-C14:0) (CLPNS140pp)
   2 Phosphatidylglycerol (ditetradecanoyl, n-C14:0) <-> Cardiolipin (tetratetradecanoyl, n-C14:0) + Glycerol  (periplasm)

63. Cardiolipin hydrolase (periplasm, n-C14:0) (CLPNH140pp)
   Cardiolipin (tetratetradecanoyl, n-C14:0) + H2O -> H+ + 1,2-ditetradecanoyl-sn-glycerol 3-phosphate + Phosphatidylglycerol (ditetradecanoyl, n-C14:0)  (periplasm)

64. Phosphatidate phosphatase (periplasmic, n-C14:0) (PAPA140pp)
   H2O + 1,2-ditetradecanoyl-sn-glycerol 3-phosphate -> 1,2-Diacyl-sn-glycerol (ditetradecanoyl, n-C14:0) + Phosphate  (periplasm)

65. Cardiolipin synthase (periplasmic, n-C16:0) (CLPNS160pp)
   2 Phosphatidylglycerol (dihexadecanoyl, n-C16:0) <-> Cardiolipin (tetrahexadecanoyl, n-C16:0) + Glycerol  (periplasm)

66. Cardiolipin hydrolase (periplasm, n-C16:0) (CLPNH160pp)
   Cardiolipin (tetrahexadecanoyl, n-C16:0) + H2O -> H+ + 1,2-dihexadecanoyl-sn-glycerol 3-phosphate + Phosphatidylglycerol (dihexadecanoyl, n-C16:0)  (periplasm)

67. Phosphatidate phosphatase (periplasmic, n-C16:0) (PAPA160pp), EC 3.1.3.4
   H2O + 1,2-dihexadecanoyl-sn-glycerol 3-phosphate -> 1,2-Diacyl-sn-glycerol (dihexadecanoyl, n-C16:0) + Phosphate  (periplasm)

68. Cardiolipin synthase (periplasmic, n-C16:1) (CLPNS161pp)
   2 Phosphatidylglycerol (dihexadec-9-enoyl, n-C16:1) <-> Cardiolipin (tetrahexadec-9-enoyl, n-C16:1) + Glycerol  (periplasm)

69. Cardiolipin hydrolase (periplasm, n-C16:1) (CLPNH161pp)
   Cardiolipin (tetrahexadec-9-enoyl, n-C16:1) + H2O -> H+ + 1,2-dihexadec-9-enoyl-sn-glycerol 3-phosphate + Phosphatidylglycerol (dihexadec-9-enoyl, n-C16:1)  (periplasm)

70. Phosphatidate phosphatase (periplasmic, n-C16:1) (PAPA161pp)
   H2O + 1,2-dihexadec-9-enoyl-sn-glycerol 3-phosphate -> 1,2-Diacyl-sn-glycerol (dihexadec-9-enoyl, n-C16:1) + Phosphate  (periplasm)

71. Cardiolipin synthase (periplasmic, n-C18:0) (CLPNS180pp)
   2 Phosphatidylglycerol (dioctadecanoyl, n-C18:0) <-> Cardiolipin (tetraoctadecanoyl, n-C18:0) + Glycerol  (periplasm)

72. Cardiolipin hydrolase (periplasm, n-C18:0) (CLPNH180pp)
   Cardiolipin (tetraoctadecanoyl, n-C18:0) + H2O -> H+ + 1,2-dioctadecanoyl-sn-glycerol 3-phosphate + Phosphatidylglycerol (dioctadecanoyl, n-C18:0)  (periplasm)

73. Phosphatidate phosphatase (periplasmic, n-C18:0) (PAPA180pp)
   H2O + 1,2-dioctadecanoyl-sn-glycerol 3-phosphate -> 1,2-Diacyl-sn-glycerol (dioctadecanoyl, n-C18:0) + Phosphate  (periplasm)

74. Cardiolipin synthase (periplasmic, n-C18:1) (CLPNS181pp)
   2 Phosphatidylglycerol (dioctadec-11-enoyl, n-C18:1) <-> Cardiolipin (tetraoctadec-11-enoyl, n-C18:1) + Glycerol  (periplasm)

75. Cardiolipin hydrolase (periplasm, n-C18:1) (CLPNH181pp)
   Cardiolipin (tetraoctadec-11-enoyl, n-C18:1) + H2O -> H+ + 1,2-dioctadec-11-enoyl-sn-glycerol 3-phosphate + Phosphatidylglycerol (dioctadec-11-enoyl, n-C18:1)  (periplasm)

76. Phosphatidate phosphatase (periplasmic, n-C18:1) (PAPA181pp)
   H2O + 1,2-dioctadec-11-enoyl-sn-glycerol 3-phosphate -> 1,2-Diacyl-sn-glycerol (dioctadec-11-enoyl, n-C18:1) + Phosphate  (periplasm)

77. Phosphatidylglycerol phosphate phosphatase (periplasm, n-C14:0) (PGPP140pp)
   H2O + Phosphatidylglycerophosphate (ditetradecanoyl, n-C14:0) -> Phosphatidylglycerol (ditetradecanoyl, n-C14:0) + Phosphate  (periplasm)

78. Phosphatidylglycerol phosphate phosphatase (periplasm, n-C16:0) (PGPP160pp), EC 3.1.3.27
   H2O + Phosphatidylglycerophosphate (dihexadecanoyl, n-C16:0) -> Phosphatidylglycerol (dihexadecanoyl, n-C16:0) + Phosphate  (periplasm)

79. Phosphatidylglycerol phosphate phosphatase (periplasm, n-C16:1) (PGPP161pp), EC 3.1.3.27
   H2O + Phosphatidylglycerophosphate (dihexadec-9-enoyl, n-C16:1) -> Phosphatidylglycerol (dihexadec-9-enoyl, n-C16:1) + Phosphate  (periplasm)

80. Phosphatidylglycerol phosphate phosphatase (periplasm, n-C18:0) (PGPP180pp), EC 3.1.3.27
   H2O + Phosphatidylglycerophosphate (dioctadecanoyl, n-C18:0) -> Phosphatidylglycerol (dioctadecanoyl, n-C18:0) + Phosphate  (periplasm)

81. Phosphatidylglycerol phosphate phosphatase (periplasm, n-C18:1) (PGPP181pp), EC 3.1.3.27
   H2O + Phosphatidylglycerophosphate (dioctadec-11-enoyl, n-C18:1) -> Phosphatidylglycerol (dioctadec-11-enoyl, n-C18:1) + Phosphate  (periplasm)

82. Phospholipase A1 (phosphatidylethanolamine, n-C12:0) (periplasm) (PLIPA1E120pp)
   H2O + Phosphatidylethanolamine (didodecanoyl, n-C12:0) -> 2-Acyl-sn-glycero-3-phosphoethanolamine (n-C12:0) + Dodecanoate (n-C12:0) + H+  (periplasm)

83. Phospholipase A1 (phosphatidylethanolamine, n-C14:0) (periplasm) (PLIPA1E140pp)
   H2O + Phosphatidylethanolamine (ditetradecanoyl, n-C14:0) -> 2-Acyl-sn-glycero-3-phosphoethanolamine (n-C14:0) + H+ + Tetradecanoate (n-C14:0)  (periplasm)

84. Phospholipase A1 (phosphatidylethanolamine, n-C14:1) (periplasm) (PLIPA1E141pp)
   H2O + Phosphatidylethanolamine (ditetradec-7-enoyl, n-C14:1) -> 2-Acyl-sn-glycero-3-phosphoethanolamine (n-C14:1) + H+ + Tetradecenoate (n-C14:1)  (periplasm)

85. Phospholipase A1 (phosphatidylethanolamine, n-C16:0) (periplasm) (PLIPA1E160pp), EC 3.1.1.32
   H2O + Phosphatidylethanolamine (dihexadecanoyl, n-C16:0) -> 2-Acyl-sn-glycero-3-phosphoethanolamine (n-C16:0) + H+ + Hexadecanoate (n-C16:0)  (periplasm)

86. Phospholipase A1 (phosphatidylethanolamine, n-C16:1) (periplasm) (PLIPA1E161pp)
   H2O + Phosphatidylethanolamine (dihexadec-9enoyl, n-C16:1) -> 2-Acyl-sn-glycero-3-phosphoethanolamine (n-C16:1) + H+ + Hexadecenoate (n-C16:1)  (periplasm)

87. Phospholipase A1 (phosphatidylethanolamine, n-C18:0) (periplasm) (PLIPA1E180pp), EC 3.1.1.32
   H2O + Phosphatidylethanolamine (dioctadecanoyl, n-C18:0) -> 2-Acyl-sn-glycero-3-phosphoethanolamine (n-C18:0) + H+ + Octadecanoate (n-C18:0)  (periplasm)

88. Phospholipase A1 (phosphatidylethanolamine, n-C18:1) (periplasm) (PLIPA1E181pp)
   H2O + Phosphatidylethanolamine (dioctadec-11-enoyl, n-C18:1) -> 2-Acyl-sn-glycero-3-phosphoethanolamine (n-C18:1) + H+ + Octadecenoate (n-C18:1)  (periplasm)

Genes: WP_050355444.1, WP_050354338.1, WP_050354958.1, WP_050354872.1, WP_050354819.1, WP_050354820.1, WP_050354472.1, WP_050354972.1, WP_050356172.1, WP_050353881.1